One subsystem of ModelinRefCondition_asp_L_c (bgoli/cbmpy-dev), a genome-scale metabolic model of an organism or community that the file does not name: 5 reactions.
The model file names no subsystems; reactions are grouped by the subsystem or pathway that their identifiers have in BiGG, VMH, KEGG or MetaCyc, so a group may be only a fragment of its pathway.

- 4-Hydroxy-2-oxoglutarate ⇌ Pyruvate + Glyoxylate in the cytosol. 2-dehydro-3-deoxy-phosphogluconate aldolase (EC 4.1.3.16, 4.1.3.42), no gene assigned.
- Glyoxylate + L-Serine ⇌ Glycine + Hydroxypyruvate in the cytosol. serine-glyoxilate aminotransferase (EC 2.6.1.45), no gene assigned.
- O2 + H2O + Glyoxylate ⇌ H+ + Hydrogen peroxide + Oxalate in the cytosol. glyoxylate dehydrogenase (EC 1.2.3.5), no gene assigned.
- O2 + Glycolate → Hydrogen peroxide + Glyoxylate in the cytosol. Glycolate oxidase (EC 1.1.3.15), no gene assigned.
- 2 Ferricytochrome c6 [periplasm] + Formate [cytosol] → H+ [cytosol] + CO2 [cytosol] + 2 Ferrocytochrome c6 [periplasm]. Formate Dehydrogenase (ferrocytochrome c6) (periplasm), no gene assigned.

Subsystem: Glyoxylate and dicarboxylate metabolism